Fluorobenzoate degradation in Escherichia coli F11
Subsystem of AGORA2 Escherichia coli F11, a genome-scale metabolic model of Escherichia coli F11, version 2.01. It holds 3 reactions and 1 gene.

1. 3-fluorocyclohexadiene-cis,cis-1,2-diol-1-carboxylate:NAD+oxidoreductase (decarboxylating) (3FCHDCOR)
   3-Fluorocyclohexadiene-cis,cis-1,2-diol-1-carboxylate + NAD+ → 3-Fluorocatechol + CO2 + NADH  (cytosol)
   Genes: WP_000347657.1

2. 4-fluorocyclohexadiene-cis,cis-1,2-diol-1-carboxylate:NAD+oxidoreductase (decarboxylating) (4FCHDCOR)
   4-Fluorocyclohexadiene-cis,cis-1,2-diol-1-carboxylate + NAD+ ⇌ 4-Fluorocatechol + CO2 + NADH  (cytosol)
   Genes: WP_000347657.1

3. 5-Fluorocyclohexadiene-cis,cis-1,2-diol-1-carboxylate:NAD+oxidoreductase (decarboxylating) (5FCHDCOR)
   5-Fluorocyclohexadiene-cis,cis-1,2-diol-1-carboxylate + NAD+ ⇌ 4-Fluorocatechol + CO2 + NADH  (cytosol)
   Genes: WP_000347657.1